Leukotriene metabolism in Mus musculus
Subsystem of Mus musculus (alejandrocs98/masters-thesis), a genome-scale metabolic model of Mus musculus. It holds 8 reactions and 22 genes.

1. Leukotriene-C4 Synthase (HMR_1081)
   Reduced Glutathione + Leukotriene A4 => Leukotriene C4  (cytoplasm)
   Genes: Ltc4s

2. Gamma-Glutamyltransferase (HMR_1084)
   H+ + Leukotriene C4 => 5-L-Gamma-Glutamyl Amino Acid + Leukotriene D4  (extracellular)
   Genes: Ggt5 or Ggt1 or Ggt7 or Ggt6

3. Membrane Dipeptidase (HMR_1085)
   H2O + Leukotriene D4 => Glycine + Leukotriene E4  (extracellular)
   Genes: Dpep1 or Dpep3 or Dpep2

4. Carbonyl Reductase (NADPH) (HMR_1102)
   Leukotriene B4 + NADP+ => 12-Oxo-Leukotriene B4 + H+ + NADPH  (mitochondrion)
   Genes: Dhrs4 or Cbr1 or Cbr3

5. Leukotriene-B4 20-Monooxygenase (HMR_1126)
   H+ + Leukotriene B4 + NADPH + Oxygen => H2O + W-Hydroxyl Leukotriene B4 + NADP+  (cytoplasm)
   Genes: Cyp4f40 or Cyp4f39 or Cyp4f18 or Cyp4f15 or Cyp4f13

6. Alcohol Dehydrogenase (HMR_1129)
   W-Hydroxyl Leukotriene B4 + NAD+ <=> 20-Oxo-Leukotriene B4 + H+ + NADH  (cytoplasm)
   Genes: Adhfe1 or Adh6b or Adh1 or Adh7 or Adh5 or Adh4

7. Leukotriene-B4 20-Monooxygenase (HMR_1127)
   H+ + Leukotriene B4 + NADPH + Oxygen => H2O + W-Hydroxyl Leukotriene B4 + NADP+  (mitochondrion)
   Genes: Cyp4f40 or Cyp4f39 or Cyp4f18 or Cyp4f15 or Cyp4f13

8. Carbonyl Reductase (NADPH) (HMR_1280)
   10,11-Dihydro-12-Epi-Leukotriene B4 + NADP+ <=> 10,11-Dihydro-12-Oxo-Ltb4 + H+ + NADPH  (cytoplasm)
   Genes: Dhrs4 or Cbr1 or Cbr3

Genes: Ltc4s, Ggt5, Ggt1, Ggt7, Ggt6, Dpep1, Dpep3, Dpep2, Dhrs4, Cbr1, Cbr3, Cyp4f40, Cyp4f39, Cyp4f18, Cyp4f15, Cyp4f13, Adhfe1, Adh6b, Adh1, Adh7, Adh5, Adh4